Pathway: Aminoacyl-tRNA biosynthesis - Cellulomonas sp. PSBB021
KEGG pathway cez00970
Organism: Cellulomonas sp. PSBB021 (Prokaryotes > Bacteria > Actinomycetota > Cellulomonas)
The steps and any description are KEGG's general ones. This genome's genes are matched to them by orthology.
Class: Genetic Information Processing > Translation

Reactions:
  L-Tyrosine => L-Tyrosyl-tRNA(Tyr). ATP + L-Tyrosine + tRNA(Tyr) <=> AMP + Diphosphate + L-Tyrosyl-tRNA(Tyr) (R02918, EC 6.1.1.1). Catalysed by tyrosyl-tRNA synthetase: CBP52_03620.
  L-Alanine => L-Alanyl-tRNA. ATP + L-Alanine + tRNA(Ala) <=> AMP + Diphosphate + L-Alanyl-tRNA (R03038, EC 6.1.1.7). Catalysed by alanyl-tRNA synthetase: CBP52_05165.
  L-Arginine => L-Arginyl-tRNA(Arg). ATP + L-Arginine + tRNA(Arg) <=> AMP + Diphosphate + L-Arginyl-tRNA(Arg) (R03646, EC 6.1.1.19). Catalysed by arginyl-tRNA synthetase: CBP52_00770.
  L-Asparaginyl-tRNA(Asn) => L-Aspartyl-tRNA(Asn). L-Asparaginyl-tRNA(Asn) + L-Glutamate + Orthophosphate + ADP <=> L-Aspartyl-tRNA(Asn) + L-Glutamine + ATP + H2O (R04212, EC 6.3.5.6). Catalysed by aspartyl-tRNA(Asn)/glutamyl-tRNA(Gln) amidotransferase subunit A: CBP52_01200; aspartyl-tRNA(Asn)/glutamyl-tRNA(Gln) amidotransferase subunit B: CBP52_01205; aspartyl-tRNA(Asn)/glutamyl-tRNA(Gln) amidotransferase subunit C: CBP52_01195.
  L-Cysteine => L-Cysteinyl-tRNA(Cys). ATP + L-Cysteine + tRNA(Cys) <=> AMP + Diphosphate + L-Cysteinyl-tRNA(Cys) (R03650, EC 6.1.1.16). Catalysed by cysteinyl-tRNA synthetase: CBP52_16065.
  Glutaminyl-tRNA => L-Glutamyl-tRNA(Gln). Glutaminyl-tRNA + L-Glutamate + Orthophosphate + ADP <=> L-Glutamyl-tRNA(Gln) + L-Glutamine + ATP + H2O (R03905, EC 6.3.5.7). Catalysed by aspartyl-tRNA(Asn)/glutamyl-tRNA(Gln) amidotransferase subunit A: CBP52_01200; aspartyl-tRNA(Asn)/glutamyl-tRNA(Gln) amidotransferase subunit B: CBP52_01205; aspartyl-tRNA(Asn)/glutamyl-tRNA(Gln) amidotransferase subunit C: CBP52_01195.
  Glycine => Glycyl-tRNA(Gly). ATP + Glycine + tRNA(Gly) <=> AMP + Diphosphate + Glycyl-tRNA(Gly) (R03654, EC 6.1.1.14). Catalysed by glycyl-tRNA synthetase: CBP52_06785.
  L-Histidine => L-Histidyl-tRNA(His). ATP + L-Histidine + tRNA(His) <=> AMP + Diphosphate + L-Histidyl-tRNA(His) (R03655, EC 6.1.1.21). Catalysed by histidyl-tRNA synthetase: CBP52_05210.
  L-Isoleucine => L-Isoleucyl-tRNA(Ile). ATP + L-Isoleucine + tRNA(Ile) <=> AMP + Diphosphate + L-Isoleucyl-tRNA(Ile) (R03656, EC 6.1.1.5). Catalysed by isoleucyl-tRNA synthetase: CBP52_02650.
  L-Leucine => L-Leucyl-tRNA. ATP + L-Leucine + tRNA(Leu) <=> AMP + Diphosphate + L-Leucyl-tRNA (R03657, EC 6.1.1.4). Catalysed by leucyl-tRNA synthetase: CBP52_07030.
  L-Lysine => L-Lysyl-tRNA. ATP + L-Lysine + tRNA(Lys) <=> AMP + Diphosphate + L-Lysyl-tRNA (R03658, EC 6.1.1.6). Catalysed by lysyl-tRNA synthetase, class II: CBP52_15920.
  L-Methionine => L-Methionyl-tRNA. ATP + L-Methionine + tRNA(Met) <=> AMP + Diphosphate + L-Methionyl-tRNA (R03659, EC 6.1.1.10). Catalysed by methionyl-tRNA synthetase: CBP52_17015, CBP52_14245.
  L-Methionyl-tRNA + 10-Formyltetrahydrofolate <=> Tetrahydrofolate + N-Formylmethionyl-tRNA (R03940, EC 2.1.2.9). Catalysed by methionyl-tRNA formyltransferase: CBP52_04475.
  L-Phenylalanine => L-Phenylalanyl-tRNA(Phe). ATP + L-Phenylalanine + tRNA(Phe) <=> AMP + Diphosphate + L-Phenylalanyl-tRNA(Phe) (R03660, EC 6.1.1.20). Catalysed by phenylalanyl-tRNA synthetase alpha chain: CBP52_03525; phenylalanyl-tRNA synthetase beta chain: CBP52_03530.
  L-Proline => L-Prolyl-tRNA(Pro). ATP + L-Proline + tRNA(Pro) <=> AMP + Diphosphate + L-Prolyl-tRNA(Pro) (R03661, EC 6.1.1.15). Catalysed by prolyl-tRNA synthetase: CBP52_02885.
  L-Serine => L-Seryl-tRNA(Ser). ATP + L-Serine + tRNA(Ser) <=> AMP + Diphosphate + L-Seryl-tRNA(Ser) (R03662, EC 6.1.1.11). Catalysed by seryl-tRNA synthetase: CBP52_15090.
  L-Threonine => L-Threonyl-tRNA(Thr). ATP + L-Threonine + tRNA(Thr) <=> AMP + Diphosphate + L-Threonyl-tRNA(Thr) (R03663, EC 6.1.1.3). Catalysed by threonyl-tRNA synthetase: CBP52_05325.
  L-Tryptophan => L-Tryptophanyl-tRNA(Trp). ATP + L-Tryptophan + tRNA(Trp) <=> AMP + Diphosphate + L-Tryptophanyl-tRNA(Trp) (R03664, EC 6.1.1.2). Catalysed by tryptophanyl-tRNA synthetase: CBP52_00420.
  L-Valine => L-Valyl-tRNA(Val). ATP + L-Valine + tRNA(Val) <=> AMP + Diphosphate + L-Valyl-tRNA(Val) (R03665, EC 6.1.1.9). Catalysed by valyl-tRNA synthetase: CBP52_02540.
  L-Aspartate => L-Aspartyl-tRNA(Asp). tRNA(Asp) + L-Aspartate + ATP <=> L-Aspartyl-tRNA(Asp) + Diphosphate + AMP (R05577, EC 6.1.1.12). Catalysed by aspartyl-tRNA synthetase: CBP52_05200.
  L-Glutamate => L-Glutamyl-tRNA(Glu). tRNA(Glu) + L-Glutamate + ATP <=> L-Glutamyl-tRNA(Glu) + Diphosphate + AMP (R05578, EC 6.1.1.17). Catalysed by glutamyl-tRNA synthetase: CBP52_01470.
  L-Serine => L-Seryl-tRNA(Sec). ATP + L-Serine + tRNA(Sec) <=> AMP + Diphosphate + L-Seryl-tRNA(Sec) (R08218, EC 6.1.1.11). Catalysed by seryl-tRNA synthetase: CBP52_15090.

Other genes on the map:
  CBP52_13760: tRNA-Ala [K14218]
  CBP52_16935: tRNA-Ala [K14218]
  CBP52_07375: tRNA-Ala [K14218]
  CBP52_02210: tRNA-Arg [K14219]
  CBP52_15255: tRNA-Arg [K14219]
  CBP52_00755: tRNA-Arg [K14219]
  CBP52_16670: tRNA-Arg [K14219]
  CBP52_06595: tRNA-Asn [K14220]
  CBP52_10680: tRNA-Asp [K14221]
  CBP52_05360: tRNA-Cys [K14222]
  CBP52_07755: tRNA-Gln [K14223]
  CBP52_17060: tRNA-Gln [K14223]
  CBP52_07750: tRNA-Glu [K14224]
  CBP52_10675: tRNA-Glu [K14224]
  CBP52_13165: tRNA-Gly [K14225]
  CBP52_02495: tRNA-Gly [K14225]
  CBP52_05365: tRNA-Gly [K14225]
  CBP52_02190: tRNA-His [K14226]
  CBP52_13765: tRNA-Ile [K14227]
  CBP52_04045: tRNA-Leu [K14228]
  CBP52_14530: tRNA-Leu [K14228]
  CBP52_05135: tRNA-Leu [K14228]
  CBP52_00015: tRNA-Leu [K14228]
  CBP52_17330: tRNA-Leu [K14228]
  CBP52_02155: tRNA-Leu [K14228]
  CBP52_10570: tRNA-Lys [K14229]
  CBP52_02175: tRNA-Lys [K14229]
  CBP52_08365: tRNA-Met [K14230]
  CBP52_09760: tRNA-Met [K14230]
  CBP52_06585: tRNA-Met [K14230]
  CBP52_10685: tRNA-Phe [K14231]
  CBP52_11485: tRNA-Pro [K14232]
  CBP52_04855: tRNA-Pro [K14232]
  CBP52_02395: tRNA-Pro [K14232]
  CBP52_15215: tRNA-Ser [K14233]
  CBP52_11850: tRNA-Ser [K14233]
  CBP52_11580: tRNA-Ser [K14233]
  CBP52_15160: tRNA-Ser [K14233]
  CBP52_15550: tRNA-Thr [K14234]
  CBP52_09765: tRNA-Thr [K14234]
  CBP52_16135: tRNA-Thr [K14234]
  CBP52_09675: tRNA-Trp [K14235]
  CBP52_09775: tRNA-Tyr [K14236]
  CBP52_05355: tRNA-Val [K14237]
  CBP52_05330: tRNA-Val [K14237]
  CBP52_06460: tRNA-Val [K14237]
